One subsystem of 1807756.0 (lanl/friendlyNets), a genome-scale metabolic model of Bacteroidales bacterium H8: 9 reactions and 6 genes.
The model file names no subsystems; reactions are grouped by the subsystem or pathway that their identifiers have in BiGG, VMH, KEGG or MetaCyc, so a group may be only a fragment of its pathway.

- 4-(Phosphonooxy)-threonine + NAD <-> 2-Amino-3-oxo-4-phosphonooxybutyrate + NADH + H+ in the cytosol. NAD-dependent threonine 4-phosphate dehydrogenase (EC 1.1.1.262), encoded by MDA3822424.1.
- 4-Phosphoerythronate + NAD <-> 2-Oxo-3-hydroxy-4-phosphobutanoate + NADH + H+ in the cytosol. 4-phospho-D-erythronate:NAD+ 2-oxidoreductase (EC 1.1.1.290), encoded by MDA3823150.1.
- 2-Oxoglutarate + 4-(Phosphonooxy)-threonine <-> L-Glutamate + 2-Oxo-3-hydroxy-4-phosphobutanoate in the cytosol. O-Phospho-4-hydroxy-L-threonine:2-oxoglutarate aminotransferase (EC 2.6.1.52), encoded by MDA3823593.1.
- Pyridoxal + ATP -> ADP + Pyridoxal phosphate + H+ in the cytosol. ATP:pyridoxal 5'-phosphotransferase (EC 2.7.1.35), encoded by MDA3824141.1.
- H2O + 4-(Phosphonooxy)-threonine -> 4-Hydroxy-L-threonine + Phosphate in the cytosol. O-Phospho-4-hydroxy-L-threonine phospho-lyase (adding water) (EC 4.2.3.1), encoded by MDA3823918.1.
- Pyridoxol + ATP -> Pyridoxine phosphate + ADP + H+ in the cytosol. ATP:pyridoxine 5'-phosphotransferase (EC 2.7.1.-, 2.7.1.35), encoded by MDA3824141.1.
- O2 + Pyridoxine phosphate -> Pyridoxal phosphate + H2O2 in the cytosol. Pyridoxine 5-phosphate:oxygen oxidoreductase (deaminating) (EC 1.4.3.5), encoded by MDA3821860.1.
- PM + ATP -> ADP + H+ + Pyridoxamine phosphate in the cytosol. ATP:pyridoxal 5'-phosphotransferase (EC 2.7.1.35), encoded by MDA3824141.1.
- Pyridoxamine phosphate + H2O + O2 -> Pyridoxal phosphate + NH3 + H2O2 in the cytosol. Pyridoxamine-5'-phosphate:oxygen oxidoreductase (deaminating) (EC 1.4.3.5), encoded by MDA3821860.1.

Subsystem: Vitamin B6 metabolism